biotin biosynthesis I in an organism or community that the file does not name
Subsystem of bin15_SPAdes_re-assembly_contigs.fa_assembly.RAST.mdl (vicru93/Community-scale-metabolic-modelling-in-AD), a genome-scale metabolic model of an organism or community that the file does not name. It holds 6 reactions and 6 genes.
The model file names no subsystems; reactions are grouped by the subsystem or pathway that their identifiers have in BiGG, VMH, KEGG or MetaCyc, so a group may be only a fragment of its pathway.

1. 3-oxo-glutaryl-[acp] methyl ester synthase
   Malonyl-acyl-carrierprotein- + Malonyl-acp-methyl-ester ⇌ CO2 + ACP + 3-Ketoglutaryl-ACP-methyl-ester  (cytosol)
   Genes: bin15_SPAdes_re-assembly_contigs.fa_assembly.RAST.CDS.1448 and bin15_SPAdes_re-assembly_contigs.fa_assembly.RAST.CDS.1448_mRNA

2. 3-oxo-glutaryl-[acp] methyl ester reductase, EC 1.1.1.100
   NADPH + H+ + 3-Ketoglutaryl-ACP-methyl-ester ⇌ NADP + 3-Hydroxyglutaryl-ACP-methyl-ester  (cytosol)
   Genes: bin15_SPAdes_re-assembly_contigs.fa_assembly.RAST.CDS.1449

3. RXN-11477, EC 4.2.1.59
   3-Hydroxyglutaryl-ACP-methyl-ester → H2O + Enoylglutaryl-ACP-methyl-esters  (cytosol)
   Genes: bin15_SPAdes_re-assembly_contigs.fa_assembly.RAST.CDS.1447 and bin15_SPAdes_re-assembly_contigs.fa_assembly.RAST.CDS.1447_mRNA

4. 3-oxo-pimeloyl-[acp] methyl ester reductase, EC 1.1.1.100
   NADPH + H+ + 3-Ketopimeloyl-ACP-methyl-esters ⇌ NADP + 3-hydroxypimeloyl-ACP-methyl-esters  (cytosol)
   Genes: bin15_SPAdes_re-assembly_contigs.fa_assembly.RAST.CDS.1449

5. RXN-11481, EC 4.2.1.59
   3-hydroxypimeloyl-ACP-methyl-esters → H2O + Enoylpimeloyl-ACP-methyl-esters  (cytosol)
   Genes: bin15_SPAdes_re-assembly_contigs.fa_assembly.RAST.CDS.1447 and bin15_SPAdes_re-assembly_contigs.fa_assembly.RAST.CDS.1447_mRNA

6. RXN-11482, EC 1.3.1.10
   NADPH + H+ + Enoylpimeloyl-ACP-methyl-esters ⇌ NADP + O-[S-(6-methoxycarbonylhexanoyl)pantetheine-4'-phosphoryl]-L-serine(1-) residue  (cytosol)
   Genes: bin15_SPAdes_re-assembly_contigs.fa_assembly.RAST.CDS.1451